S. aureus iSB619 (zakandrewking/Theseus): Tyrosine, Tryptophan, and Phenylalanine Metabolism
Organism: Staphylococcus aureus subsp. aureus N315
17 reactions and 20 genes.

- D-Erythrose 4-phosphate + H2O + Phosphoenolpyruvate => 2-Dehydro-3-deoxy-D-arabino-heptonate 7-phosphate + Phosphate in the cytosol. _3-deoxy-D-arabino-heptulosonate 7-phosphate synthetase (EC 4.1.2.15), encoded by SA1558.
- 2-Dehydro-3-deoxy-D-arabino-heptonate 7-phosphate => 3-Dehydroquinate + Phosphate in the cytosol. _3-dehydroquinate synthase (EC 4.2.3.4), encoded by SA1298.
- 3-Dehydroquinate <=> 3-Dehydroshikimate + H2O in the cytosol. _3-dehydroquinate dehydratase (EC 4.2.1.10), encoded by SA0756.
- 3-Dehydroshikimate + H+ + NADPH <=> NADP+ + Shikimate in the cytosol. shikimate dehydrogenase (EC 1.1.1.25), encoded by SA1424.
- ATP + Shikimate => ADP + H+ + Shikimate 5-phosphate in the cytosol. shikimate kinase (EC 2.7.1.71), encoded by SA1368.
- Phosphoenolpyruvate + Shikimate 5-phosphate <=> 5-O-(1-Carboxyvinyl)-3-phosphoshikimate + Phosphate in the cytosol. _3-phosphoshikimate 1-carboxyvinyltransferase (EC 2.5.1.19), encoded by SA1297.
- 5-O-(1-Carboxyvinyl)-3-phosphoshikimate => chorismate + Phosphate in the cytosol. chorismate synthase (EC 4.2.3.5), encoded by SA1299.
- chorismate + L-Glutamine => Anthranilate + L-Glutamate + H+ + Pyruvate in the cytosol. anthranilate synthase (EC 4.1.3.27), encoded by (SA1199) and (SA0668 or SA1200).
- Anthranilate + 5-Phospho-alpha-D-ribose 1-diphosphate => Diphosphate + N-(5-Phospho-D-ribosyl)anthranilate in the cytosol. anthranilate phosphoribosyltransferase (EC 2.4.2.18), encoded by SA1201.
- N-(5-Phospho-D-ribosyl)anthranilate <=> 1-(2-Carboxyphenylamino)-1-deoxy-D-ribulose 5-phosphate in the cytosol. phosphoribosylanthranilate isomerase (EC 5.3.1.24), encoded by SA1203.
- 1-(2-Carboxyphenylamino)-1-deoxy-D-ribulose 5-phosphate + H+ => C'-(3-Indolyl)-glycerol 3-phosphate + CO2 + H2O in the cytosol. indole-3-glycerol-phosphate synthase (EC 4.1.1.48), encoded by SA1202.
- C'-(3-Indolyl)-glycerol 3-phosphate + L-Serine => Glyceraldehyde 3-phosphate + H2O + L-Tryptophan in the cytosol. tryptophan synthase (indoleglycerol phosphate) (EC 4.2.1.20), encoded by SA1205 and SA1204.
- 2-Oxoglutarate + L-Phenylalanine <=> L-Glutamate + Phenylpyruvate in the cytosol. phenylalanine transaminase (EC 2.6.1.58), encoded by SA0679 or SA2469.
- chorismate => Prephenate in the cytosol. chorismate mutase (EC 5.4.99.5), encoded by SA1558.
- NAD+ + Prephenate => 3-(4-Hydroxyphenyl)pyruvate + CO2 + NADH in the cytosol. prephenate dehydrogenase (EC 1.3.1.12), encoded by SA1197.
- H+ + Prephenate => CO2 + H2O + Phenylpyruvate in the cytosol. prephenate dehydratase (EC 4.2.1.51), encoded by SA1731.
- Acetyl-CoA + L-Serine <=> O-Acetyl-L-serine + CoA in the cytosol. serine O-acetyltransferase (EC 2.3.1.30), encoded by SA0487.